529507.6 (emmamglass/ProbioticsAndWomensHealth): Glycerophospholipid metabolism
Organism: Proteus mirabilis HI4320
18 reactions and 27 genes.
The model file names no subsystems; reactions are grouped by the subsystem or pathway that their identifiers have in BiGG, VMH, KEGG or MetaCyc, so a group may be only a fragment of its pathway.
The model names genes by KEGG entries, such as jab:VN23_05645. These are probably homologs, not this organism's own genes.

1. Glycerophosphodiester phosphodiesterase (Glycerophosphoethanolamine) (rxn29959_c), EC 3.1.4.2, 3.1.4.46
   Glycerophosphoethanolamine + H2O => Glycerol-3-phosphate + Aminoethanol + H+  (cytosol)
   Genes: jab:VN23_05645 or pmr:PMI3590 or pmr:PMI3618

2. RXN-6841 (rxn28327_c), EC 1.1.5.3, 1.1.99.5
   FAD + Glycerol-3-phosphate <=> Glycerone-phosphate + FADH2  (cytosol)
   Genes: pmr:PMI3594 or pmr:PMI3593 or clb:Clo1100_2356 or pmr:PMI3592 or pmr:PMI2930

3. 1.1.1.8-RXN (rxn37873_c), EC 1.1.1.94
   NAD + Glycerol-3-phosphate <=> NADH + H+ + Glycerone-phosphate  (cytosol)
   Genes: bht:DIC78_20060 or pmr:PMI3184

4. Glycerol-3-Phosphate Dehydrogenase (Nad(P)+)-(Nadp) (rxn31786_c), EC 1.1.1.94
   NADP + Glycerol-3-phosphate <=> NADPH + H+ + Glycerone-phosphate  (cytosol)
   Genes: bht:DIC78_20060 or pmr:PMI3184

5. CDPdiacylglycerol:sn-glycerol-3-phosphate 3-phosphatidyltransferase (rxn06045_c), EC 2.7.8.5
   Glycerol-3-phosphate + CDP-diacylglycerol <=> Phosphatidylglycerophosphate + CMP + H+  (cytosol)
   Genes: ret:RHE_PB00101 or pmr:PMI1520

6. Phosphatidylglycerophosphate phosphohydrolase (rxn06080_c), EC 3.1.3.27
   H2O + Phosphatidylglycerophosphate <=> Phosphate + Phosphatidylglycerol  (cytosol)
   Genes: pmr:PMI1316 or pmr:PMI2382

7. cardiolipin synthase (rxn07267_c), EC 2.7.8.-
   2 Phosphatidylglycerol <=> Cardiolipin + Glycerol  (cytosol)
   Genes: xph:XppCFBP6546_13635 or caba:SBC2_45820 or pmr:PMI1357 or msao:MYCSP_10250

8. Sn-Glycero-3-Phosphocholine Glycerophosphohydrolase (rxn33398_c), EC 3.1.4.2, 3.1.4.46
   Glycerophosphocholine + H2O => Choline + H+ + Glycerol-3-phosphate  (cytosol)
   Genes: jab:VN23_05645 or pmr:PMI3590 or pmr:PMI3618

9. CTP:phosphatidate cytidyltransferase (rxn06043_c), EC 2.7.7.41
   1,2-diacyl-sn-glycerol 3-phosphate + CTP <=> CDP-diacylglycerol + PPi  (cytosol)
   Genes: pmr:PMI2195 or ppud:DW66_4891 or pmr:PMI2279

10. Phsophatidyl-L-serine carboxy-lyase (rxn06090_c), EC 4.1.1.65
   ps_BS + H+ <=> Phosphatidylethanolamine + CO2  (cytosol)
   Genes: lwl:FHG68_12300 or pmr:PMI3355 or tts:Ththe16_1193 or lst:LSS_02669

11. Phosphatidylethanolamine 2-acylhydrolase (rxn06088_c), EC 3.1.1.4
   H2O + Phosphatidylethanolamine <=> L-2-Lysophosphatidylethanolamine + Carboxylic acid + H+  (cytosol)
   Genes: pmr:PMI3344

12. Phosphatidylserine 1-acylhydrolase (rxn06562_c), EC 3.1.1.32
   H2O + ps_BS <=> 2-Acyl-sn-glycero-3-phosphoserine + Carboxylic acid + H+  (cytosol)
   Genes: pmr:PMI3344

13. Phosphatidylethanolamine 1-acylhydrolase (rxn06089_c), EC 3.1.1.32
   H2O + Phosphatidylethanolamine <=> L-1-Lysophosphatidylethanolamine + Carboxylic acid + H+  (cytosol)
   Genes: pmr:PMI3344

14. S-Adenosyl-L-methionine:phosphatidylethanolamine N-methyltransferase (rxn06091_c), EC 2.1.1.17
   S-Adenosyl-L-methionine + Phosphatidylethanolamine <=> Phosphatidyl-N-methylethanolamine + S-Adenosyl-homocysteine + H+  (cytosol)
   Genes: pms:KNP414_06519

15. S-Adenosyl-L-Methionine:Phosphatidyl-N-Dimethylethanolamine N-Methyltransferase (rxn32753_c), EC 2.1.1.71
   Phosphatidyl-N-dimethylethanolamine + S-Adenosyl-L-methionine <=> S-Adenosyl-homocysteine + H+ + Lecithin  (cytosol)
   Genes: pms:KNP414_06519

16. Phosphatidyl-N-Methylethanolamine N-Methyltransferase (rxn33063_c), EC 2.1.1.71
   S-Adenosyl-L-methionine + Phosphatidyl-N-methylethanolamine <=> S-Adenosyl-homocysteine + H+ + Phosphatidyl-N-dimethylethanolamine  (cytosol)
   Genes: pms:KNP414_06519

17. Phosphatidylcholine 2-acylhydrolase (rxn15169_c), EC 3.1.1.4
   Lecithin + H2O <=> 2-Lysolecithin + H+ + Fatty acid  (cytosol)
   Genes: pmr:PMI3344

18. Phosphatidylcholine 1-acylhydrolase (rxn15170_c), EC 3.1.1.32
   H2O + Lecithin <=> 3-Lysolecithin + H+ + Fatty acid  (cytosol)
   Genes: pmr:PMI3344

Genes: jab:VN23_05645, pmr:PMI3590, pmr:PMI3618, pmr:PMI3594, pmr:PMI3593, clb:Clo1100_2356, pmr:PMI3592, pmr:PMI2930, pmr:PMI2195, ppud:DW66_4891, pmr:PMI2279, ret:RHE_PB00101, pmr:PMI1520, xph:XppCFBP6546_13635, caba:SBC2_45820, pmr:PMI1357, msao:MYCSP_10250, pmr:PMI1316, pmr:PMI2382, lwl:FHG68_12300, pmr:PMI3355, tts:Ththe16_1193, lst:LSS_02669, bht:DIC78_20060, pmr:PMI3184, pmr:PMI3344, pms:KNP414_06519